One subsystem of Model Exported from COBRA Toolbox (emilpaulitz/PCM), a genome-scale metabolic model of an organism or community that the file does not name: 11 reactions and 16 genes.

- Adenosine 5-triphosphate + Coenzyme A + Acetate → Diphosphate, Pyrophosphate + Adenosine 5-monophosphate + [FA0705] CoA 2:0 [Acetyl coenzyme A] in the chloroplast. Acetate:CoA ligase (AMP-forming) (EC 6.2.1.1), encoded by lcl_VAHF01000009.1_prot_TXG54993.1_1480.
- H2O, water + [FA0705] CoA 2:0 [Acetyl coenzyme A] + Oxaloacetate → Coenzyme A + H+, proton + Citrate in the chloroplast. acetyl-CoA:oxaloacetate C-acetyltransferase (thioester-hydrolysing) (EC 2.3.3.1, 2.3.3.3, 2.3.3.5, 2.3.3.16), no gene assigned.
- alpha-Ketoglutarate, 2-Oxoglutarate + Glutamine + 2 H+, proton + 2 Reduced ferredoxin → 2 Glutamate + 2 Oxidized ferredoxin in the chloroplast. L-glutamate:ferredoxin oxidoreductase (transaminating) (EC 1.4.7.1), encoded by EZV62_005103 or EZV62_006159 or lcl_VAHF01000002.1_prot_TXG70168.1_2025 or lcl_VAHF01000002.1_prot_TXG71224.1_3081.
- 2 [FA0705] CoA 2:0 [Acetyl coenzyme A] + 4 H+, proton ⇌ Coenzyme A + Acetoacetyl-CoA in the chloroplast. acetyl-CoA:acetyl-CoA C-acetyltransferase (EC 2.3.1.16, 2.3.1.9), encoded by lcl_VAHF01000009.1_prot_TXG55556.1_2043. Evidence and GPR from Uniprot or BRENDA
- Citrate ⇌ H2O, water + cis-Aconitate in the chloroplast. citrate hydro-lyase (cis-aconitate-forming) (EC 4.2.1.3), encoded by lcl_VAHF01000003.1_prot_TXG67600.1_2519 or lcl_VAHF01000006.1_prot_TXG59858.1_644 or lcl_VAHF01000009.1_prot_TXG55364.1_1851.
- Isocitrate ⇌ H2O, water + cis-Aconitate in the chloroplast. isocitrate hydro-lyase (cis-aconitate-forming) (EC 4.2.1.3), encoded by lcl_VAHF01000003.1_prot_TXG67600.1_2519 or lcl_VAHF01000006.1_prot_TXG59858.1_644 or lcl_VAHF01000009.1_prot_TXG55364.1_1851.
- H2O, water + 10-Formyltetrahydrofolate → Formate + H+, proton + 5,6,7,8-Tetrahydrofolate in the chloroplast. 10-formyltetrahydrofolate amidohydrolase (EC 3.5.1.10), encoded by GRMZM2G019437_T03.CDS or GRMZM2G155626_T01.CDS or GRMZM2G019437_T01.CDS or GRMZM2G019437_T02.CDS or GRMZM2G168281_T01.CDS. Evidence and GPR from Uniprot or BRENDA
- Nicotinamide adenine dinucleotide + Formate ⇌ Nicotinamide adenine dinucleotide - reduced + CO2, carbon dioxide in the chloroplast. formate:NAD+ oxidoreductase (EC 1.17.1.9), encoded by lcl_VAHF01000009.1_prot_TXG54654.1_1141.
- Nicotinamide adenine dinucleotide + Glycerate ⇌ Nicotinamide adenine dinucleotide - reduced + Hydroxypyruvate in the chloroplast. D-glycerate:NAD+ 2-oxidoreductase (EC 1.1.1.26, 1.1.1.29, 1.1.1.81), no gene assigned. Imported from aragem model, gpr from Uniprot
- Oxalyl-CoA → CO2, carbon dioxide + Formyl-CoA in the chloroplast. oxalyl-CoA carboxy-lyase (formyl-CoA-forming) (EC 4.1.1.8), no gene assigned. Evidence and GPR from Uniprot or BRENDA
- (R)-Methylmalonyl-CoA → (S)-Methylmalonyl-CoA in the chloroplast. methylmalonyl-CoA epimerase (EC 5.1.99.1), encoded by Potri.018G056200. Evidence and GPR from Uniprot or BRENDA

Genes: EZV62_005103, EZV62_006159, lcl_VAHF01000002.1_prot_TXG70168.1_2025, lcl_VAHF01000002.1_prot_TXG71224.1_3081, lcl_VAHF01000009.1_prot_TXG54993.1_1480, lcl_VAHF01000009.1_prot_TXG54654.1_1141, lcl_VAHF01000003.1_prot_TXG67600.1_2519, lcl_VAHF01000006.1_prot_TXG59858.1_644, lcl_VAHF01000009.1_prot_TXG55364.1_1851, lcl_VAHF01000009.1_prot_TXG55556.1_2043, GRMZM2G019437_T03.CDS, GRMZM2G155626_T01.CDS, GRMZM2G019437_T01.CDS, GRMZM2G019437_T02.CDS, GRMZM2G168281_T01.CDS, Potri.018G056200

Subsystem: Glyoxylate and dicarboxylate metabolism